One subsystem of AGORA 1.03 Fusobacterium nucleatum subsp. animalis D11, a genome-scale metabolic model of Fusobacterium nucleatum subsp. animalis D11: 15 reactions and 9 genes.

1. L-aspartate oxidase, EC 1.4.3.16, 1.4.3.2
   L-aspartate(1-) + H2O + O2 → Hydrogen peroxide + Ammonium + Oxaloacetate  (cytosol)
   Genes: 556264.3.peg.1160

2. L-aspartate oxidase, EC 1.5.99
   L-aspartate(1-) + Fumarate → H+ + Iminoaspartate + Succinate  (cytosol)

3. quinolinate synthase, EC 2.5.1.72
   Dihydroxyacetone phosphate + Iminoaspartate → 2 H2O + phosphate + quinolinate(2-)  (cytosol)
   Genes: 556264.3.peg.1161

4. Nicotinate-Nucleotide Diphosphorylase (Carboxylating), EC 2.4.2.19
   2 H+ + 5-Phospho-alpha-D-ribose 1-diphosphate + quinolinate(2-) → CO2 + Nicotinate D-ribonucleotide + Diphosphate  (cytosol)
   Genes: 556264.3.peg.1159

5. Nicotinate-Nucleotide Adenylyltransferase, EC 2.7.7.1, 2.7.7.18
   ATP + H+ + Nicotinate D-ribonucleotide → Deamino-NAD+ + Diphosphate  (cytosol)
   Genes: 556264.3.peg.147

6. NAD synthase (nh3), EC 6.3.1.5, 6.3.5.1
   ATP + Deamino-NAD+ + Ammonium → AMP + H+ + NAD+ + Diphosphate  (cytosol)
   Genes: 556264.3.peg.1539

7. NAD Synthase (Glutamine-Hydrolysing), EC 6.3.5.1
   ATP + Deamino-NAD+ + L-glutamine + H2O → AMP + L-glutamate(1-) + H+ + NAD+ + Diphosphate  (cytosol)

8. Nicotinate-nucleotide dimethylbenzimidazole phosphoribosyltransferase, EC 2.4.2.21
   5,6-Dimethylbenzimidazole + Nicotinate D-ribonucleotide → N1-(5-Phospho-alpha-D-ribosyl)-5,6-dimethylbenzimidazole + H+ + Nicotinate  (cytosol)
   Genes: 556264.3.peg.902

9. NAPRTase, EC 2.4.2.11
   H+ + Nicotinate + 5-Phospho-alpha-D-ribose 1-diphosphate → Nicotinate D-ribonucleotide + Diphosphate  (cytosol)
   Genes: 556264.3.peg.1719

10. nucleotide phosphatase, EC 2.4.2.1
   H+ + Nicotinate + alpha-D-Ribose 1-phosphate ⇌ Nicotinate D-ribonucleoside + phosphate  (cytosol)
   Genes: 556264.3.peg.2122

11. L-aspartate oxidase, EC 1.4.3.16
   L-aspartate(1-) + O2 → Hydrogen peroxide + H+ + Iminoaspartate  (cytosol)
   Genes: 556264.3.peg.1160

12. L-aspartate oxidase
   L-aspartate(1-) + FMN → Reduced FMN + H+ + Iminoaspartate  (cytosol)
   Genes: 556264.3.peg.1160

13. NAD Kinase, EC 2.7.1.23
   ATP + NAD+ → ADP + H+ + NADP+  (cytosol)
   Genes: 556264.3.peg.252

14. NAD kinase (dTTP), EC 2.7.1.23
   dTTP + NAD+ → dTDP + H+ + NADP+  (cytosol)
   Genes: 556264.3.peg.252

15. Purine-Nucleoside Phosphorylase, EC 2.4.2, 2.4.2.1
   phosphate + N-Ribosylnicotinamide ⇌ H+ + Nicotinamide + alpha-D-Ribose 1-phosphate  (cytosol)
   Genes: 556264.3.peg.2122

Genes: 556264.3.peg.1160, 556264.3.peg.252, 556264.3.peg.1539, 556264.3.peg.1719, 556264.3.peg.147, 556264.3.peg.902, 556264.3.peg.1159, 556264.3.peg.2122, 556264.3.peg.1161

Subsystem: NAD metabolism